One subsystem of GCF_019125695.1 (pascalaldo/bigg_models_data), a genome-scale metabolic model of an organism or community that the file does not name: 6 reactions and 12 genes.
The model file names no subsystems; reactions are grouped by the subsystem or pathway that their identifiers have in BiGG, VMH, KEGG or MetaCyc, so a group may be only a fragment of its pathway.

reaction | equation | compartment | EC | gene rule | PMID
UDP N acetylglucosamine diphosphorylase | N-Acetyl-D-glucosamine 1-phosphate + H+ + UTP <=> Diphosphate + UDP-N-acetyl-D-galactosamine | cytosol | 2.7.7.23 | CLOINNGCF_019125695_11975 | -
Glutamine synthetase | ATP + L-Glutamate + Ammonium => ADP + L-Glutamine + H+ + Phosphate | cytosol | 6.3.1.2 | CLOINNGCF_019125695_05625 or CLOINNGCF_019125695_17215 | -
Glutaminase | L-Glutamine + H2O => L-Glutamate + Ammonium | cytosol | 1.4.1.13, 1.4.7.1, 3.5.1.2, 3.5.1.38, 4.3.3.6, 6.3.4.2, 6.3.5.2, 6.3.5.4, 6.3.5.5 | CLOINNGCF_019125695_09575 or CLOINNGCF_019125695_17030 | -
Glutamate dehydrogenase (NADP) | L-Glutamate + H2O + NADP+ <=> 2-Oxoglutarate + H+ + NADPH + Ammonium | cytosol | 1.4.1.13, 1.4.1.3, 1.4.1.4 | CLOINNGCF_019125695_04590 or CLOINNGCF_019125695_05605 | -
Glutamate synthase  NADH2 | 2-Oxoglutarate + L-Glutamine + H+ + NADH => 2 L-Glutamate + NAD+ | cytosol | 1.4.1.14 | CLOINNGCF_019125695_17030 or (CLOINNGCF_019125695_05425 and CLOINNGCF_019125695_05610 and CLOINNGCF_019125695_05615 and CLOINNGCF_019125695_05620) | -
Glutamate synthase (NADPH) | 2-Oxoglutarate + L-Glutamine + H+ + NADPH => 2 L-Glutamate + NADP+ | cytosol | 1.4.1.13 | CLOINNGCF_019125695_05615 or CLOINNGCF_019125695_17030 or (CLOINNGCF_019125695_05615 and CLOINNGCF_019125695_11355) | -

Genes: CLOINNGCF_019125695_05625, CLOINNGCF_019125695_17215, CLOINNGCF_019125695_04590, CLOINNGCF_019125695_05605, CLOINNGCF_019125695_09575, CLOINNGCF_019125695_17030, CLOINNGCF_019125695_05425, CLOINNGCF_019125695_05610, CLOINNGCF_019125695_05615, CLOINNGCF_019125695_05620, CLOINNGCF_019125695_11355, CLOINNGCF_019125695_11975

Subsystem: Glutamate metabolism